Reactions with no subsystem in an organism or community that the file does not name (part 32 of 47)
Subsystem of Mergem of draft translated to metanetx (mergem v1.1.0) (natJimenez/eukaryo_methods), a genome-scale metabolic model of an organism or community that the file does not name. It holds 3532 reactions and 4302 genes.

- H2O + a nucleoside triphosphate -> phosphate + a nucleoside diphosphate + H+ in the cytosol. ribonucleoside triphosphate phosphatase, encoded by gp_EGW__ZERO____FOUR____SEVEN____FOUR____SIX______FOUR____SIX______ONE__ or gp_EGW__ONE____THREE____SEVEN____SEVEN____THREE______FOUR____SIX______ONE__ or gp_EGV__NINE____THREE____TWO____FOUR____ZERO______FOUR____SIX______ONE__ or gp_EGV__NINE____SEVEN____THREE____NINE____FOUR______FOUR____SIX______ONE__ or gp_EGV__NINE____FIVE____ONE____SEVEN____SEVEN______FOUR____SIX______ONE__ or gp_EGW__ZERO____EIGHT____SIX____NINE____FIVE______FOUR____SIX______ONE__ or gp_EGW__ZERO____SEVEN____ZERO____FIVE____FOUR______FOUR____SIX______ONE__ or gp_EGV__NINE____ONE____SEVEN____EIGHT____THREE______FOUR____SIX______ONE__ or gp_EGW__ONE____FIVE____ONE____TWO____EIGHT______FOUR____SIX______ONE__ or gp_EGW__ZERO____ONE____TWO____ZERO____FOUR______FOUR____SIX______ONE__ or gp_EGV__NINE____THREE____THREE____FIVE____THREE______FOUR____SIX______ONE__ or gp_EGV__NINE____FOUR____TWO____FIVE____FIVE______FOUR____SIX______ONE__ or gp_EGW__ZERO____EIGHT____TWO____SEVEN____SIX______FOUR____SIX______ONE__ or gp_EGW__ONE____ZERO____SEVEN____THREE____FIVE______FOUR____SIX______ONE__ or gp_EGW__ZERO____TWO____THREE____TWO____ZERO______FOUR____SIX______ONE__ or gp_EGV__NINE____FOUR____THREE____SEVEN____TWO______FOUR____SIX______ONE__ or gp_EGW__ZERO____EIGHT____ONE____NINE____THREE______FOUR____SIX______ONE__ or gp_EGW__ZERO____EIGHT____TWO____THREE____FIVE______FOUR____SIX______ONE__ or gp_EGV__NINE____SEVEN____THREE____ONE____NINE______FOUR____SIX______ONE__ or gp_EGW__ZERO____SEVEN____SIX____ZERO____SEVEN______FOUR____SIX______ONE__ or gp_EGW__ZERO____SIX____TWO____SEVEN____SEVEN______FOUR____SIX______ONE__ or gp_EGV__NINE____EIGHT____ONE____SEVEN____SEVEN______FOUR____SIX______ONE__ or gp_EGW__ONE____TWO____TWO____ZERO____THREE______FOUR____SIX______ONE__ or gp_EGW__ONE____FOUR____TWO____ONE____FIVE______FOUR____SIX______ONE__ or gp_EGV__NINE____FIVE____SIX____TWO____SEVEN______FOUR____SIX______ONE__ or gp_EGW__ONE____ONE____TWO____ZERO____ZERO______FOUR____SIX______ONE__ or gp_EGV__NINE____THREE____SEVEN____NINE____ZERO______FOUR____SIX______ONE__ or gp_EGW__ONE____THREE____THREE____NINE____EIGHT______FOUR____SIX______ONE__ or gp_EGW__ONE____ZERO____FOUR____FOUR____TWO______FOUR____SIX______ONE__ or gp_EGW__ONE____FIVE____THREE____ZERO____FIVE______FOUR____SIX______ONE__ or gp_EGW__ONE____ONE____EIGHT____SEVEN____ZERO______FOUR____SIX______ONE__ or gp_EGW__ONE____ONE____TWO____FIVE____FOUR______FOUR____SIX______ONE__ or gp_EGW__ZERO____ZERO____FIVE____SIX____FIVE______FOUR____SIX______ONE__ or gp_EGW__ONE____ZERO____FOUR____ZERO____FOUR______FOUR____SIX______ONE__ or gp_EGW__ONE____ONE____EIGHT____FIVE____SIX______FOUR____SIX______ONE__ or gp_EGW__ONE____ZERO____SEVEN____THREE____EIGHT______FOUR____SIX______ONE__ or gp_EGV__NINE____SIX____EIGHT____SEVEN____FOUR______FOUR____SIX______ONE__ or gp_EGW__ONE____ONE____SIX____NINE____ONE______FOUR____SIX______ONE__ or gp_EGV__NINE____ONE____NINE____ONE____FOUR______FOUR____SIX______ONE__ or gp_EGV__NINE____SEVEN____FOUR____TWO____NINE______FOUR____SIX______ONE__ or gp_EGW__ONE____ZERO____THREE____THREE____TWO______FOUR____SIX______ONE__ or gp_EGW__ZERO____THREE____ZERO____SIX____TWO______FOUR____SIX______ONE__ or gp_EGV__NINE____ONE____EIGHT____TWO____EIGHT______FOUR____SIX______ONE__ or gp_EGW__ONE____TWO____TWO____NINE____FOUR______FOUR____SIX______ONE__ or gp_EGV__NINE____SIX____NINE____FOUR____FOUR______FOUR____SIX______ONE__ or gp_EGV__NINE____FIVE____FIVE____NINE____ZERO______FOUR____SIX______ONE__ or gp_EGV__NINE____TWO____FOUR____EIGHT____ONE______FOUR____SIX______ONE__ or gp_EGW__ZERO____SEVEN____EIGHT____FIVE____SEVEN______FOUR____SIX______ONE__ or gp_EGW__ZERO____EIGHT____FIVE____TWO____TWO______FOUR____SIX______ONE__ or gp_EGV__NINE____SIX____SEVEN____SIX____ZERO______FOUR____SIX______ONE__ or gp_EGW__ONE____FIVE____ZERO____FIVE____SEVEN______FOUR____SIX______ONE__ or gp_EGW__ZERO____TWO____NINE____ZERO____THREE______FOUR____SIX______ONE__ or gp_EGW__ZERO____SIX____SIX____ONE____SIX______FOUR____SIX______ONE__ or gp_EGV__NINE____SEVEN____FOUR____TWO____SIX______FOUR____SIX______ONE__ or gp_EGV__NINE____TWO____NINE____NINE____ONE______FOUR____SIX______ONE__ or gp_EGW__ONE____FOUR____NINE____FIVE____NINE______FOUR____SIX______ONE__ or gp_EGW__ZERO____TWO____NINE____ZERO____FIVE______FOUR____SIX______ONE__ or gp_EGW__ZERO____TWO____FOUR____THREE____FOUR______FOUR____SIX______ONE__ or gp_EGW__ZERO____TWO____ZERO____SEVEN____EIGHT______FOUR____SIX______ONE__ or gp_EGW__ZERO____SEVEN____FOUR____NINE____ZERO______FOUR____SIX______ONE__ or gp_EGW__ZERO____EIGHT____FOUR____THREE____FOUR______FOUR____SIX______ONE__ or gp_EGV__NINE____ONE____THREE____EIGHT____FOUR______FOUR____SIX______ONE__ or gp_EGW__ZERO____ZERO____SIX____FIVE____FOUR______FOUR____SIX______ONE__ or gp_EGW__ONE____ONE____ZERO____FOUR____SEVEN______FOUR____SIX______ONE__ or gp_EGW__ZERO____EIGHT____NINE____SEVEN____ONE______FOUR____SIX______ONE__ or gp_EGV__NINE____FIVE____ZERO____EIGHT____THREE______FOUR____SIX______ONE__ or gp_EGV__NINE____NINE____ONE____SEVEN____FOUR______FOUR____SIX______ONE__ or gp_EGW__ZERO____FOUR____EIGHT____FOUR____SIX______FOUR____SIX______ONE__ or gp_EGW__ZERO____SEVEN____FOUR____FIVE____FOUR______FOUR____SIX______ONE__ or gp_EGV__NINE____THREE____ONE____FIVE____FOUR______FOUR____SIX______ONE__ or gp_EGW__ONE____FIVE____ZERO____FIVE____NINE______FOUR____SIX______ONE__ or gp_EGW__ZERO____TWO____NINE____ZERO____EIGHT______FOUR____SIX______ONE__ or gp_EGW__ZERO____ONE____NINE____FOUR____SEVEN______FOUR____SIX______ONE__ or gp_EGW__ONE____ONE____ONE____NINE____NINE______FOUR____SIX______ONE__ or gp_EGW__ZERO____THREE____FIVE____TWO____NINE______FOUR____SIX______ONE__ or gp_EGW__ZERO____ZERO____TWO____EIGHT____ONE______FOUR____SIX______ONE__ or gp_EGW__ZERO____SIX____ZERO____SIX____SIX______FOUR____SIX______ONE__ or gp_EGW__ZERO____NINE____ZERO____ONE____SEVEN______FOUR____SIX______ONE__ or gp_EGV__NINE____TWO____THREE____SEVEN____NINE______FOUR____SIX______ONE__ or gp_EGW__ONE____TWO____THREE____EIGHT____TWO______FOUR____SIX______ONE__ or gp_EGW__ONE____TWO____TWO____EIGHT____THREE______FOUR____SIX______ONE__ or gp_EGV__NINE____NINE____ONE____FIVE____EIGHT______FOUR____SIX______ONE__ or gp_EGV__NINE____TWO____THREE____FOUR____FOUR______FOUR____SIX______ONE__ or gp_EGW__ONE____ONE____THREE____ZERO____ONE______FOUR____SIX______ONE__ or gp_EGV__NINE____SIX____TWO____FOUR____SEVEN______FOUR____SIX______ONE__ or gp_EGW__ZERO____NINE____FOUR____SIX____SIX______FOUR____SIX______ONE__ or gp_EGW__ZERO____SIX____ONE____NINE____ZERO______FOUR____SIX______ONE__ or gp_EGW__ZERO____ZERO____SEVEN____EIGHT____THREE______FOUR____SIX______ONE__ or gp_EGW__ZERO____ZERO____SIX____SEVEN____SIX______FOUR____SIX______ONE__ or gp_EGV__NINE____NINE____THREE____EIGHT____SEVEN______FOUR____SIX______ONE__ or gp_EGW__ONE____FOUR____FIVE____FOUR____FOUR______FOUR____SIX______ONE__ or gp_EGW__ZERO____FIVE____FOUR____ZERO____SEVEN______FOUR____SIX______ONE__ or gp_EGW__ZERO____SIX____NINE____ONE____ZERO______FOUR____SIX______ONE__ or gp_EGW__ONE____FOUR____SIX____SIX____FOUR______FOUR____SIX______ONE__ or gp_EGW__ZERO____SIX____ZERO____SIX____FIVE______FOUR____SIX______ONE__ or gp_EGW__ONE____FIVE____ZERO____NINE____THREE______FOUR____SIX______ONE__ or gp_EGW__ZERO____TWO____ONE____TWO____TWO______FOUR____SIX______ONE__ or gp_EGV__NINE____FIVE____FIVE____TWO____SIX______FOUR____SIX______ONE__ or gp_EGW__ZERO____ZERO____FIVE____SEVEN____ONE______FOUR____SIX______ONE__ or gp_EGV__NINE____THREE____ONE____ZERO____FIVE______FOUR____SIX______ONE__ or gp_EGW__ZERO____SEVEN____ZERO____ZERO____THREE______FOUR____SIX______ONE__ or gp_EGW__ZERO____ONE____SIX____EIGHT____THREE______FOUR____SIX______ONE__ or gp_EGV__NINE____FOUR____EIGHT____EIGHT____ZERO______FOUR____SIX______ONE__ or gp_EGW__ZERO____THREE____ZERO____ZERO____THREE______FOUR____SIX______ONE__ or gp_EGV__NINE____TWO____FIVE____SEVEN____TWO______FOUR____SIX______ONE__ or gp_EGW__ONE____FOUR____SIX____ONE____ZERO______FOUR____SIX______ONE__ or gp_EGV__NINE____TWO____NINE____EIGHT____THREE______FOUR____SIX______ONE__ or gp_EGW__ONE____THREE____FOUR____FOUR____TWO______FOUR____SIX______ONE__ or gp_EGV__NINE____NINE____EIGHT____FIVE____EIGHT______FOUR____SIX______ONE__ or gp_EGW__ZERO____TWO____TWO____FOUR____EIGHT______FOUR____SIX______ONE__ or gp_EGW__ZERO____EIGHT____SIX____THREE____ONE______FOUR____SIX______ONE__ or gp_EGV__NINE____NINE____EIGHT____FOUR____FIVE______FOUR____SIX______ONE__ or gp_EGV__NINE____TWO____EIGHT____NINE____TWO______FOUR____SIX______ONE__ or gp_EGV__NINE____TWO____ZERO____THREE____SIX______FOUR____SIX______ONE__ or gp_EGV__NINE____FOUR____THREE____NINE____ONE______FOUR____SIX______ONE__ or gp_EGV__NINE____ONE____TWO____SEVEN____NINE______FOUR____SIX______ONE__ or gp_EGW__ZERO____ONE____SIX____EIGHT____FIVE______FOUR____SIX______ONE__ or gp_EGV__NINE____ONE____EIGHT____ZERO____ZERO______FOUR____SIX______ONE__ or gp_EGW__ONE____THREE____SEVEN____SIX____TWO______FOUR____SIX______ONE__ or gp_EGW__ZERO____EIGHT____ZERO____THREE____ONE______FOUR____SIX______ONE__ or gp_EGW__ZERO____SEVEN____ONE____EIGHT____THREE______FOUR____SIX______ONE__ or gp_EGW__ONE____ZERO____ZERO____ONE____NINE______FOUR____SIX______ONE__ or gp_EGW__ZERO____SEVEN____EIGHT____ONE____SIX______FOUR____SIX______ONE__ or gp_EGV__NINE____FOUR____THREE____NINE____SIX______FOUR____SIX______ONE__ or gp_EGV__NINE____THREE____EIGHT____SEVEN____SEVEN______FOUR____SIX______ONE__ or gp_EGW__ZERO____ZERO____SEVEN____FOUR____ONE______FOUR____SIX______ONE__ or gp_EGV__NINE____SEVEN____NINE____TWO____EIGHT______FOUR____SIX______ONE__ or gp_EGV__NINE____THREE____EIGHT____TWO____FIVE______FOUR____SIX______ONE__ or gp_EGW__ZERO____EIGHT____NINE____FOUR____ONE______FOUR____SIX______ONE__ or gp_EGW__ZERO____FOUR____TWO____SIX____THREE______FOUR____SIX______ONE__ or gp_EGW__ZERO____TWO____SIX____SIX____NINE______FOUR____SIX______ONE__ or gp_EGW__ZERO____FIVE____SIX____NINE____ONE______FOUR____SIX______ONE__ or gp_EGW__ONE____FOUR____TWO____ONE____NINE______FOUR____SIX______ONE__ or gp_EGV__NINE____FOUR____SIX____ONE____NINE______FOUR____SIX______ONE__ or gp_EGV__NINE____SEVEN____FIVE____EIGHT____SEVEN______FOUR____SIX______ONE__ or gp_EGW__ZERO____ZERO____NINE____THREE____FOUR______FOUR____SIX______ONE__ or gp_EGW__ONE____FOUR____ONE____SEVEN____ONE______FOUR____SIX______ONE__ or gp_EGW__ZERO____ZERO____SEVEN____ONE____FOUR______FOUR____SIX______ONE__ or gp_EGV__NINE____FIVE____SEVEN____TWO____ONE______FOUR____SIX______ONE__ or gp_EGV__NINE____ONE____FIVE____THREE____THREE______FOUR____SIX______ONE__ or gp_EGW__ZERO____ONE____SIX____SIX____ONE______FOUR____SIX______ONE__ or gp_EGW__ZERO____SIX____EIGHT____TWO____THREE______FOUR____SIX______ONE__ or gp_EGV__NINE____EIGHT____NINE____ZERO____SEVEN______FOUR____SIX______ONE__ or gp_EGW__ONE____ZERO____EIGHT____SIX____NINE______FOUR____SIX______ONE__ or gp_EGV__NINE____FIVE____ONE____SIX____TWO______FOUR____SIX______ONE__ or gp_EGW__ZERO____ZERO____FIVE____FOUR____SIX______FOUR____SIX______ONE__ or gp_EGW__ONE____FOUR____ZERO____ONE____ZERO______FOUR____SIX______ONE__ or gp_EGV__NINE____EIGHT____NINE____EIGHT____SEVEN______FOUR____SIX______ONE__ or gp_EGW__ZERO____TWO____SIX____EIGHT____ZERO______FOUR____SIX______ONE__ or gp_EGV__NINE____FOUR____EIGHT____FIVE____EIGHT______FOUR____SIX______ONE__ or gp_EGW__ZERO____TWO____ONE____SEVEN____TWO______FOUR____SIX______ONE__ or gp_EGV__NINE____SEVEN____FOUR____ZERO____ONE______FOUR____SIX______ONE__ or gp_EGW__ONE____THREE____EIGHT____SEVEN____ONE______FOUR____SIX______ONE__ or gp_EGW__ZERO____EIGHT____FOUR____ZERO____THREE______FOUR____SIX______ONE__ or gp_EGW__ONE____ONE____ONE____SIX____SIX______FOUR____SIX______ONE__ or gp_EGV__NINE____EIGHT____TWO____SEVEN____SIX______FOUR____SIX______ONE__ or gp_EGV__NINE____SEVEN____EIGHT____EIGHT____THREE______FOUR____SIX______ONE__ or gp_EGW__ZERO____ONE____TWO____EIGHT____EIGHT______FOUR____SIX______ONE__ or gp_EGW__ZERO____THREE____ZERO____ONE____TWO______FOUR____SIX______ONE__ or gp_EGW__ZERO____ZERO____TWO____FIVE____SEVEN______FOUR____SIX______ONE__ or gp_EGW__ZERO____SIX____EIGHT____THREE____ONE______FOUR____SIX______ONE__ or gp_EGW__ONE____ONE____ZERO____NINE____SIX______FOUR____SIX______ONE__ or gp_EGV__NINE____NINE____NINE____ZERO____THREE______FOUR____SIX______ONE__ or gp_EGW__ZERO____NINE____FIVE____ONE____THREE______FOUR____SIX______ONE__ or gp_EGV__NINE____FOUR____SIX____TWO____SIX______FOUR____SIX______ONE__ or gp_EGV__NINE____FOUR____FOUR____FIVE____FIVE______FOUR____SIX______ONE__ or gp_EGW__ZERO____SEVEN____EIGHT____NINE____ZERO______FOUR____SIX______ONE__ or gp_EGW__ZERO____EIGHT____TWO____FOUR____NINE______FOUR____SIX______ONE__ or gp_EGV__NINE____THREE____FOUR____FOUR____THREE______FOUR____SIX______ONE__ or gp_EGW__ONE____FIVE____TWO____TWO____THREE______FOUR____SIX______ONE__ or gp_EGW__ONE____ZERO____EIGHT____SIX____SIX______FOUR____SIX______ONE__ or gp_EGV__NINE____EIGHT____SIX____TWO____SEVEN______FOUR____SIX______ONE__ or gp_EGW__ZERO____NINE____ZERO____EIGHT____TWO______FOUR____SIX______ONE__ or gp_EGV__NINE____SIX____EIGHT____SIX____NINE______FOUR____SIX______ONE__ or gp_EGV__NINE____SEVEN____TWO____FOUR____NINE______FOUR____SIX______ONE__ or gp_EGW__ONE____FOUR____ZERO____THREE____FIVE______FOUR____SIX______ONE__ or gp_EGV__NINE____SEVEN____FOUR____FIVE____ZERO______FOUR____SIX______ONE__ or gp_EGW__ONE____FOUR____NINE____EIGHT____FOUR______FOUR____SIX______ONE__ or gp_EGV__NINE____ONE____THREE____SIX____ONE______FOUR____SIX______ONE__ or gp_EGW__ZERO____ZERO____TWO____ONE____ONE______FOUR____SIX______ONE__ or gp_EGV__NINE____ONE____FOUR____SEVEN____SIX______FOUR____SIX______ONE__ or gp_EGW__ONE____ONE____SEVEN____EIGHT____FIVE______FOUR____SIX______ONE__ or gp_EGW__ONE____THREE____FIVE____TWO____EIGHT______FOUR____SIX______ONE__ or gp_EGW__ONE____TWO____SIX____EIGHT____ZERO______FOUR____SIX______ONE__ or gp_EGV__NINE____ONE____EIGHT____FIVE____NINE______FOUR____SIX______ONE__ or gp_EGV__NINE____NINE____SEVEN____FIVE____THREE______FOUR____SIX______ONE__ or gp_EGV__NINE____SIX____EIGHT____ONE____FIVE______FOUR____SIX______ONE__ or gp_EGV__NINE____NINE____SEVEN____TWO____NINE______FOUR____SIX______ONE__ or gp_EGW__ONE____TWO____FOUR____TWO____SIX______FOUR____SIX______ONE__ or gp_EGW__ZERO____TWO____ONE____NINE____NINE______FOUR____SIX______ONE__ or gp_EGW__ZERO____SIX____FIVE____FOUR____FOUR______FOUR____SIX______ONE__ or gp_EGV__NINE____EIGHT____ONE____ONE____SEVEN______FOUR____SIX______ONE__ or gp_EGW__ZERO____ZERO____TWO____FIVE____FIVE______FOUR____SIX______ONE__ or gp_EGW__ONE____ZERO____EIGHT____THREE____SEVEN______FOUR____SIX______ONE__ or gp_EGV__NINE____TWO____THREE____EIGHT____FIVE______FOUR____SIX______ONE__ or gp_EGW__ONE____FOUR____EIGHT____ONE____ONE______FOUR____SIX______ONE__ or gp_EGW__ONE____THREE____ONE____ZERO____SIX______FOUR____SIX______ONE__ or gp_EGV__NINE____SEVEN____THREE____NINE____TWO______FOUR____SIX______ONE__ or gp_EGW__ZERO____SEVEN____FOUR____FOUR____EIGHT______FOUR____SIX______ONE__ or gp_EGW__ZERO____NINE____ZERO____NINE____ZERO______FOUR____SIX______ONE__ or gp_EGV__NINE____NINE____EIGHT____FOUR____FOUR______FOUR____SIX______ONE__ or gp_EGW__ZERO____SEVEN____SIX____FOUR____SIX______FOUR____SIX______ONE__ or gp_EGV__NINE____FIVE____TWO____SEVEN____ZERO______FOUR____SIX______ONE__ or gp_EGV__NINE____FOUR____FOUR____THREE____SEVEN______FOUR____SIX______ONE__ or gp_EGW__ZERO____FOUR____FIVE____ZERO____EIGHT______FOUR____SIX______ONE__ or gp_EGV__NINE____TWO____ZERO____ZERO____FOUR______FOUR____SIX______ONE__ or gp_EGW__ZERO____SEVEN____ONE____FOUR____THREE______FOUR____SIX______ONE__ or gp_EGV__NINE____NINE____TWO____THREE____EIGHT______FOUR____SIX______ONE__ or gp_EGW__ONE____TWO____SIX____EIGHT____EIGHT______FOUR____SIX______ONE__ or gp_EGW__ONE____THREE____ONE____EIGHT____FIVE______FOUR____SIX______ONE__ or gp_EGW__ZERO____SIX____ZERO____FOUR____SEVEN______FOUR____SIX______ONE__ or gp_EGW__ZERO____FIVE____SEVEN____ZERO____SEVEN______FOUR____SIX______ONE__ or gp_EGV__NINE____ONE____FOUR____EIGHT____ZERO______FOUR____SIX______ONE__ or gp_EGV__NINE____ONE____EIGHT____THREE____SIX______FOUR____SIX______ONE__ or gp_EGV__NINE____THREE____EIGHT____EIGHT____TWO______FOUR____SIX______ONE__ or gp_EGW__ONE____ZERO____ZERO____ONE____FIVE______FOUR____SIX______ONE__ or gp_EGW__ONE____TWO____TWO____SIX____SEVEN______FOUR____SIX______ONE__ or gp_EGW__ONE____THREE____THREE____ZERO____EIGHT______FOUR____SIX______ONE__ or gp_EGV__NINE____FOUR____EIGHT____SEVEN____NINE______FOUR____SIX______ONE__ or gp_EGW__ONE____TWO____NINE____ONE____FOUR______FOUR____SIX______ONE__ or gp_EGW__ZERO____FIVE____EIGHT____SEVEN____NINE______FOUR____SIX______ONE__ or gp_EGW__ZERO____THREE____ONE____ZERO____NINE______FOUR____SIX______ONE__ or gp_EGW__ZERO____ONE____NINE____ZERO____ONE______FOUR____SIX______ONE__ or gp_EGW__ONE____THREE____THREE____EIGHT____ZERO______FOUR____SIX______ONE__ or gp_EGW__ONE____ZERO____FOUR____SEVEN____TWO______FOUR____SIX______ONE__ or gp_EGV__NINE____THREE____ZERO____SIX____TWO______FOUR____SIX______ONE__ or gp_EGV__NINE____EIGHT____TWO____SEVEN____SEVEN______FOUR____SIX______ONE__ or gp_EGV__NINE____THREE____SIX____TWO____SIX______FOUR____SIX______ONE__ or gp_EGV__NINE____EIGHT____SIX____ZERO____SEVEN______FOUR____SIX______ONE__ or gp_EGV__NINE____NINE____FIVE____EIGHT____NINE______FOUR____SIX______ONE__ or gp_EGV__NINE____ONE____TWO____EIGHT____ZERO______FOUR____SIX______ONE__ or gp_EGV__NINE____SIX____SEVEN____TWO____NINE______FOUR____SIX______ONE__ or gp_EGW__ONE____ONE____TWO____SEVEN____EIGHT______FOUR____SIX______ONE__ or gp_EGV__NINE____TWO____NINE____ZERO____FOUR______FOUR____SIX______ONE__ or gp_EGW__ONE____TWO____ZERO____EIGHT____ONE______FOUR____SIX______ONE__ or gp_EGV__NINE____EIGHT____SEVEN____ONE____SIX______FOUR____SIX______ONE__ or gp_EGW__ONE____ZERO____FOUR____ZERO____FIVE______FOUR____SIX______ONE__ or gp_EGV__NINE____SIX____ZERO____SEVEN____FOUR______FOUR____SIX______ONE__ or gp_EGW__ONE____FOUR____THREE____FOUR____FIVE______FOUR____SIX______ONE__ or gp_EGV__NINE____SEVEN____NINE____TWO____SEVEN______FOUR____SIX______ONE__ or gp_EGV__NINE____EIGHT____NINE____SEVEN____FIVE______FOUR____SIX______ONE__ or gp_EGW__ZERO____ZERO____EIGHT____ONE____ONE______FOUR____SIX______ONE__ or gp_EGV__NINE____ONE____FOUR____FIVE____SIX______FOUR____SIX______ONE__ or gp_EGV__NINE____THREE____TWO____TWO____NINE______FOUR____SIX______ONE__ or gp_EGW__ONE____THREE____SIX____SIX____THREE______FOUR____SIX______ONE__ or gp_EGW__ZERO____FIVE____SIX____ONE____NINE______FOUR____SIX______ONE__ or gp_EGV__NINE____FOUR____NINE____THREE____FOUR______FOUR____SIX______ONE__ or gp_EGV__NINE____FOUR____NINE____TWO____EIGHT______FOUR____SIX______ONE__ or gp_EGW__ZERO____FOUR____FIVE____TWO____NINE______FOUR____SIX______ONE__ or gp_EGW__ZERO____FIVE____SIX____SIX____ONE______FOUR____SIX______ONE__ or gp_EGV__NINE____NINE____ZERO____EIGHT____FIVE______FOUR____SIX______ONE__ or gp_EGW__ZERO____ZERO____THREE____THREE____NINE______FOUR____SIX______ONE__ or gp_EGW__ZERO____ZERO____EIGHT____NINE____NINE______FOUR____SIX______ONE__ or gp_EGV__NINE____NINE____SIX____TWO____TWO______FOUR____SIX______ONE__ or gp_EGW__ZERO____THREE____SIX____FOUR____ONE______FOUR____SIX______ONE__ or gp_EGW__ZERO____EIGHT____FIVE____ZERO____THREE______FOUR____SIX______ONE__ or gp_EGW__ONE____ONE____SIX____TWO____ONE______FOUR____SIX______ONE__ or gp_EGV__NINE____FIVE____TWO____SEVEN____ONE______FOUR____SIX______ONE__ or gp_EGV__NINE____SIX____FOUR____SIX____FIVE______FOUR____SIX______ONE__ or gp_EGW__ZERO____FOUR____SEVEN____ONE____ONE______FOUR____SIX______ONE__ or gp_EGV__NINE____EIGHT____NINE____THREE____SEVEN______FOUR____SIX______ONE__ or gp_EGV__NINE____THREE____SEVEN____EIGHT____NINE______FOUR____SIX______ONE__ or gp_EGW__ONE____ZERO____SEVEN____THREE____NINE______FOUR____SIX______ONE__ or gp_EGV__NINE____TWO____THREE____EIGHT____FOUR______FOUR____SIX______ONE__ or gp_EGV__NINE____EIGHT____TWO____SIX____SIX______FOUR____SIX______ONE__ or gp_EGW__ZERO____ZERO____SIX____SEVEN____SEVEN______FOUR____SIX______ONE__ or gp_EGW__ZERO____ZERO____NINE____FOUR____FIVE______FOUR____SIX______ONE__ or gp_EGW__ZERO____NINE____TWO____SEVEN____ZERO______FOUR____SIX______ONE__ or gp_EGW__ONE____ONE____EIGHT____TWO____ONE______FOUR____SIX______ONE__ or gp_EGW__ZERO____TWO____ONE____NINE____FIVE______FOUR____SIX______ONE__ or gp_EGW__ZERO____ONE____ONE____EIGHT____FIVE______FOUR____SIX______ONE__ or gp_EGW__ONE____TWO____FIVE____ONE____FIVE______FOUR____SIX______ONE__ or gp_EGW__ZERO____ONE____TWO____THREE____SIX______FOUR____SIX______ONE__ or gp_EGW__ZERO____THREE____SEVEN____ZERO____SEVEN______FOUR____SIX______ONE__ or gp_EGW__ONE____ZERO____SIX____ONE____NINE______FOUR____SIX______ONE__ or gp_EGV__NINE____NINE____TWO____ONE____NINE______FOUR____SIX______ONE__ or gp_EGW__ZERO____NINE____ZERO____THREE____THREE______FOUR____SIX______ONE__ or gp_EGW__ZERO____EIGHT____ONE____FIVE____NINE______FOUR____SIX______ONE__ or gp_EGW__ZERO____SIX____FOUR____ONE____SEVEN______FOUR____SIX______ONE__ or gp_EGV__NINE____TWO____ZERO____SIX____TWO______FOUR____SIX______ONE__ or gp_EGW__ZERO____EIGHT____TWO____SEVEN____FIVE______FOUR____SIX______ONE__ or gp_EGW__ONE____ZERO____NINE____EIGHT____NINE______FOUR____SIX______ONE__ or gp_EGW__ZERO____TWO____SEVEN____NINE____ONE______FOUR____SIX______ONE__ or gp_EGW__ZERO____FIVE____THREE____FOUR____ONE______FOUR____SIX______ONE__ or gp_EGW__ZERO____NINE____SEVEN____FIVE____ZERO______FOUR____SIX______ONE__ or gp_EGW__ZERO____NINE____TWO____TWO____NINE______FOUR____SIX______ONE__ or gp_EGW__ZERO____THREE____THREE____FOUR____ZERO______FOUR____SIX______ONE__ or gp_EGW__ZERO____EIGHT____NINE____ONE____TWO______FOUR____SIX______ONE__ or gp_EGW__ZERO____ZERO____ONE____FOUR____SIX______FOUR____SIX______ONE__ or gp_EGV__NINE____FOUR____FIVE____SEVEN____SEVEN______FOUR____SIX______ONE__ or gp_EGW__ZERO____EIGHT____ZERO____FOUR____FOUR______FOUR____SIX______ONE__ or gp_EGW__ONE____TWO____SEVEN____NINE____FOUR______FOUR____SIX______ONE__ or gp_EGW__ZERO____FIVE____ONE____SEVEN____NINE______FOUR____SIX______ONE__ or gp_EGW__ZERO____FIVE____SIX____THREE____THREE______FOUR____SIX______ONE__ or gp_EGW__ZERO____FOUR____FOUR____FIVE____ONE______FOUR____SIX______ONE__ or gp_EGV__NINE____SIX____ONE____SEVEN____ONE______FOUR____SIX______ONE__ or gp_EGV__NINE____TWO____ONE____ONE____THREE______FOUR____SIX______ONE__ or gp_EGV__NINE____SEVEN____ZERO____ONE____TWO______FOUR____SIX______ONE__ or gp_EGV__NINE____TWO____THREE____TWO____ONE______FOUR____SIX______ONE__ or gp_EGV__NINE____FOUR____ONE____NINE____EIGHT______FOUR____SIX______ONE__ or gp_EGW__ZERO____SIX____TWO____ONE____NINE______FOUR____SIX______ONE__ or gp_EGV__NINE____EIGHT____EIGHT____SIX____TWO______FOUR____SIX______ONE__ or gp_EGW__ZERO____FOUR____THREE____FOUR____THREE______FOUR____SIX______ONE__ or gp_EGW__ZERO____SIX____NINE____ZERO____FIVE______FOUR____SIX______ONE__ or gp_EGW__ZERO____FOUR____EIGHT____FIVE____TWO______FOUR____SIX______ONE__ or gp_EGV__NINE____SEVEN____THREE____NINE____THREE______FOUR____SIX______ONE__ or gp_EGV__NINE____FIVE____FIVE____TWO____EIGHT______FOUR____SIX______ONE__ or gp_EGV__NINE____SEVEN____ONE____FIVE____FIVE______FOUR____SIX______ONE__ or gp_EGW__ONE____ZERO____TWO____SIX____NINE______FOUR____SIX______ONE__ or gp_EGW__ZERO____ZERO____SEVEN____FIVE____SIX______FOUR____SIX______ONE__ or gp_EGW__ONE____FOUR____ONE____FIVE____ONE______FOUR____SIX______ONE__ or gp_EGW__ONE____TWO____SEVEN____EIGHT____ZERO______FOUR____SIX______ONE__ or gp_EGW__ZERO____NINE____FOUR____SEVEN____EIGHT______FOUR____SIX______ONE__ or gp_EGW__ZERO____TWO____FIVE____FOUR____THREE______FOUR____SIX______ONE__ or gp_EGV__NINE____EIGHT____FIVE____TWO____EIGHT______FOUR____SIX______ONE__ or gp_EGW__ZERO____EIGHT____TWO____ONE____NINE______FOUR____SIX______ONE__ or gp_EGW__ZERO____NINE____TWO____NINE____TWO______FOUR____SIX______ONE__ or gp_EGW__ONE____TWO____NINE____TWO____ONE______FOUR____SIX______ONE__ or gp_EGW__ZERO____THREE____THREE____SIX____FOUR______FOUR____SIX______ONE__ or gp_EGW__ZERO____NINE____FOUR____THREE____SIX______FOUR____SIX______ONE__ or gp_EGW__ZERO____FIVE____SEVEN____NINE____SEVEN______FOUR____SIX______ONE__ or gp_EGW__ZERO____TWO____SEVEN____FOUR____SIX______FOUR____SIX______ONE__ or gp_EGV__NINE____NINE____ONE____SEVEN____TWO______FOUR____SIX______ONE__ or gp_EGV__NINE____SIX____SIX____TWO____ONE______FOUR____SIX______ONE__ or gp_EGV__NINE____SIX____FIVE____EIGHT____THREE______FOUR____SIX______ONE__ or gp_EGW__ZERO____TWO____TWO____FIVE____NINE______FOUR____SIX______ONE__ or gp_EGV__NINE____TWO____ZERO____FOUR____SEVEN______FOUR____SIX______ONE__ or gp_EGW__ZERO____ZERO____SIX____EIGHT____EIGHT______FOUR____SIX______ONE__ or gp_EGV__NINE____SIX____FIVE____THREE____FOUR______FOUR____SIX______ONE__ or gp_EGV__NINE____FIVE____THREE____TWO____EIGHT______FOUR____SIX______ONE__ or gp_EGV__NINE____FIVE____FIVE____NINE____THREE______FOUR____SIX______ONE__ or gp_EGV__NINE____FOUR____FOUR____FIVE____SIX______FOUR____SIX______ONE__ or gp_EGV__NINE____SEVEN____SEVEN____SIX____TWO______FOUR____SIX______ONE__ or gp_EGW__ONE____FOUR____FIVE____SIX____NINE______FOUR____SIX______ONE__ or gp_EGW__ZERO____NINE____SEVEN____SEVEN____SEVEN______FOUR____SIX______ONE__ or gp_EGW__ZERO____ONE____SEVEN____SIX____FIVE______FOUR____SIX______ONE__ or gp_EGV__NINE____THREE____FIVE____ZERO____SEVEN______FOUR____SIX______ONE__ or gp_EGW__ZERO____FOUR____TWO____SIX____TWO______FOUR____SIX______ONE__ or gp_EGW__ZERO____ZERO____FOUR____EIGHT____FIVE______FOUR____SIX______ONE__ or gp_EGW__ONE____FOUR____ONE____SEVEN____ZERO______FOUR____SIX______ONE__ or gp_EGV__NINE____ONE____TWO____FOUR____ONE______FOUR____SIX______ONE__ or gp_EGV__NINE____SEVEN____ZERO____FOUR____FIVE______FOUR____SIX______ONE__ or gp_EGW__ZERO____THREE____FOUR____FIVE____FIVE______FOUR____SIX______ONE__ or gp_EGW__ONE____FOUR____ONE____EIGHT____THREE______FOUR____SIX______ONE__ or gp_EGW__ZERO____THREE____ZERO____ZERO____NINE______FOUR____SIX______ONE__ or gp_EGV__NINE____FIVE____ZERO____ONE____FIVE______FOUR____SIX______ONE__ or gp_EGV__NINE____SIX____THREE____THREE____ZERO______FOUR____SIX______ONE__ or gp_EGV__NINE____EIGHT____FOUR____SEVEN____FOUR______FOUR____SIX______ONE__ or gp_EGW__ZERO____THREE____ZERO____THREE____ONE______FOUR____SIX______ONE__ or gp_EGV__NINE____ONE____EIGHT____SIX____ZERO______FOUR____SIX______ONE__ or gp_EGW__ZERO____NINE____TWO____TWO____EIGHT______FOUR____SIX______ONE__ or gp_EGW__ONE____FOUR____ZERO____EIGHT____ONE______FOUR____SIX______ONE__ or gp_EGW__ZERO____THREE____ONE____FOUR____SIX______FOUR____SIX______ONE__ or gp_EGW__ZERO____THREE____FIVE____ONE____FIVE______FOUR____SIX______ONE__ or gp_EGW__ZERO____FIVE____FIVE____ZERO____THREE______FOUR____SIX______ONE__ or gp_EGW__ONE____ZERO____NINE____TWO____THREE______FOUR____SIX______ONE__ or gp_EGW__ZERO____FOUR____ONE____ONE____ZERO______FOUR____SIX______ONE__ or gp_EGW__ONE____TWO____NINE____ONE____FIVE______FOUR____SIX______ONE__ or gp_EGW__ZERO____SEVEN____EIGHT____FIVE____ONE______FOUR____SIX______ONE__ or gp_EGV__NINE____THREE____FIVE____ZERO____FIVE______FOUR____SIX______ONE__ or gp_EGW__ZERO____SEVEN____FIVE____FIVE____ZERO______FOUR____SIX______ONE__ or gp_EGW__ZERO____ONE____TWO____ZERO____TWO______FOUR____SIX______ONE__ or gp_EGV__NINE____TWO____SIX____NINE____SIX______FOUR____SIX______ONE__ or gp_EGV__NINE____TWO____ZERO____NINE____NINE______FOUR____SIX______ONE__ or gp_EGW__ONE____ONE____SEVEN____NINE____TWO______FOUR____SIX______ONE__ or gp_EGW__ONE____FOUR____SIX____FOUR____SIX______FOUR____SIX______ONE__ or gp_EGW__ONE____THREE____FIVE____NINE____ZERO______FOUR____SIX______ONE__ or gp_EGV__NINE____FIVE____ONE____SEVEN____SIX______FOUR____SIX______ONE__ or gp_EGW__ZERO____SEVEN____ONE____ZERO____ZERO______FOUR____SIX______ONE__ or gp_EGW__ZERO____SIX____SIX____FIVE____ONE______FOUR____SIX______ONE__ or gp_EGW__ZERO____THREE____TWO____SIX____SEVEN______FOUR____SIX______ONE__ or gp_EGW__ONE____ONE____ONE____SIX____ZERO______FOUR____SIX______ONE__ or gp_EGW__ZERO____SEVEN____ZERO____ONE____THREE______FOUR____SIX______ONE__ or gp_EGW__ONE____TWO____EIGHT____EIGHT____SEVEN______FOUR____SIX______ONE__ or gp_EGW__ZERO____THREE____THREE____SEVEN____ZERO______FOUR____SIX______ONE__ or gp_EGW__ZERO____FOUR____THREE____SEVEN____EIGHT______FOUR____SIX______ONE__ or gp_EGW__ONE____ZERO____EIGHT____SIX____SEVEN______FOUR____SIX______ONE__ or gp_EGV__NINE____FIVE____FIVE____SIX____FOUR______FOUR____SIX______ONE__ or gp_EGW__ZERO____SIX____SIX____ONE____FOUR______FOUR____SIX______ONE__ or gp_EGV__NINE____THREE____NINE____FOUR____FIVE______FOUR____SIX______ONE__ or gp_EGW__ONE____ZERO____THREE____FOUR____THREE______FOUR____SIX______ONE__ or gp_EGV__NINE____ONE____FOUR____SIX____EIGHT______FOUR____SIX______ONE__ or gp_EGV__NINE____FIVE____SIX____EIGHT____FIVE______FOUR____SIX______ONE__ or gp_EGV__NINE____NINE____NINE____ONE____SIX______FOUR____SIX______ONE__ or gp_EGW__ONE____THREE____SEVEN____SIX____EIGHT______FOUR____SIX______ONE__ or gp_EGV__NINE____NINE____SEVEN____ZERO____EIGHT______FOUR____SIX______ONE__ or gp_EGW__ZERO____SEVEN____SIX____ONE____SIX______FOUR____SIX______ONE__ or gp_EGV__NINE____FIVE____SEVEN____FIVE____NINE______FOUR____SIX______ONE__ or gp_EGW__ZERO____SIX____NINE____FOUR____ZERO______FOUR____SIX______ONE__ or gp_EGV__NINE____FOUR____SIX____NINE____TWO______FOUR____SIX______ONE__ or gp_EGW__ZERO____FOUR____THREE____TWO____EIGHT______FOUR____SIX______ONE__ or gp_EGW__ONE____ZERO____TWO____THREE____FIVE______FOUR____SIX______ONE__ or gp_EGV__NINE____SEVEN____FIVE____FOUR____THREE______FOUR____SIX______ONE__ or gp_EGV__NINE____EIGHT____ONE____SIX____THREE______FOUR____SIX______ONE__ or